Pathway: Folate transport and metabolism - Corynebacterium sp. Z-1
KEGG pathway core04981
Organism: Corynebacterium sp. Z-1 (Prokaryotes > Bacteria > Actinomycetota > Corynebacterium)
Genes are placed on KEGG's reference pathway by orthology. The organism may not use every step.
Only part of this genome's gene assignments is listed here.
Class: Organismal Systems > Digestive system

Genes:
- glyA (RIU96_06540): glycine hydroxymethyltransferase [K00600; EC 2.1.2.1]
